A KEGG organism pathway
Organism: Methanobacterium sp. MZ-A1 (Prokaryotes > Archaea > Methanobacteriota > Methanobacterium)
Projected from a reference pathway through KEGG orthologs, so not all of it need apply to this organism.

## Genes
* BK008_08515: Brix domain-containing protein [K14561]
* BK008_03445: ATP-binding protein [K14564]
* BK008_04415: ribosome biogenesis protein [K11130]
* BK008_10895: ribonuclease III [K03685; EC 3.1.26.3]
* BK008_00320: ribonuclease P [K03538; EC 3.1.26.5]
* BK008_08475: ribonuclease P [K03537; EC 3.1.26.5]
* BK008_08470: ribonuclease P [K03539; EC 3.1.26.5]
* BK008_09320: GTP-binding protein [K06943]
* BK008_02015: NMD protein affecting ribosome stability and mRNA decay [K07562]
* BK008_01925: translation initiation factor IF-6 [K03264]
* BK008_08485: rRNA metabolism protein [K14574]
* BK008_01965: nucleoside kinase [K18532; EC 2.7.4.3]
* BK008_07465: serine/threonine protein kinase [K07178; EC 2.7.11.1]

Name of this pathway: Ribosome biogenesis in eukaryotes - Methanobacterium sp. MZ-A1
KEGG pathway metn03008
Class: Genetic Information Processing > Translation
